AGORA2 Escherichia coli APEC O1: Exchange/demand reaction
Organism: Escherichia coli APEC O1
573 reactions and 112 genes.

reaction | equation | compartment | EC | gene rule | PMID
DM_atp_c_: Demand for ATP, Cytosolic | ATP + H2O -> ADP + H+ + phosphate | cytosol | - | - | -
dreplication: DNA replication | -> DNA replication | cytosol | - | APECO1_RS21145 and unknown gene and (WP_000059111.1 or APECO1_RS21150) and unknown gene and APECO1_RS13580 and APECO1_RS17640 and unknown gene and APECO1_RS17555 and unknown genes and APECO1_RS22440 and APECO1_RS03110 and (APECO1_RS25765 or APECO1_RS23225 or WP_000290793.1) and unknown gene and APECO1_RS05545 and APECO1_RS02390 and (APECO1_RS07050 or WP_001304419.1) and APECO1_RS21705 and APECO1_RS00970 and (WP_001281253.1 or APECO1_RS12445) and unknown gene and (WP_001298010.1 or APECO1_RS21135) and (WP_000918851.1 or APECO1_RS17840) | -
pbiosynthesis: Protein biosynthesis | -> Protein biosynthesis | cytosol | - | unknown gene and APECO1_RS19180 and APECO1_RS09200 and (APECO1_RS01540 or APECO1_RS22445) and unknown gene and APECO1_RS18975 and APECO1_RS18950 and APECO1_RS19030 and APECO1_RS18980 and APECO1_RS08790 and APECO1_RS22735 and APECO1_RS15355 and APECO1_RS17835 and APECO1_RS09225 and APECO1_RS18565 and APECO1_RS02675 and APECO1_RS20410 and APECO1_RS11835 and APECO1_RS00115 and APECO1_RS00130 and unknown gene and APECO1_RS24410 and APECO1_RS20780 and APECO1_RS22730 and APECO1_RS19035 and APECO1_RS04765 and APECO1_RS09210 and APECO1_RS18560 and APECO1_RS21155 and APECO1_RS18275 and APECO1_RS19025 and APECO1_RS10045 and APECO1_RS18960 and (APECO1_RS23635 or APECO1_RS16410) and APECO1_RS19045 and APECO1_RS19010 and APECO1_RS19060 and APECO1_RS14760 and APECO1_RS19070 and APECO1_RS00895 and APECO1_RS09995 and APECO1_RS18985 and APECO1_RS18375 and APECO1_RS19015 and APECO1_RS14270 and APECO1_RS18955 and APECO1_RS03120 and APECO1_RS18380 and APECO1_RS22740 and APECO1_RS05495 and APECO1_RS19040 and APECO1_RS19005 and APECO1_RS19375 and (WP_000004421.1 or APECO1_RS18905) and APECO1_RS19075 and APECO1_RS09215 and (APECO1_RS01535 or APECO1_RS18965) and APECO1_RS19050 and APECO1_RS00990 and APECO1_RS20405 and APECO1_RS19000 and APECO1_RS18990 and APECO1_RS20775 and APECO1_RS18995 and APECO1_RS19055 and APECO1_RS04385 and APECO1_RS18940 and unknown gene and APECO1_RS09195 and APECO1_RS24420 and APECO1_RS19020 and APECO1_RS14775 and APECO1_RS24425 and APECO1_RS19065 and APECO1_RS19185 and APECO1_RS13515 and APECO1_RS24715 | -
rtranscription: RNA transcription | -> RNA transcription | cytosol | - | (WP_000437380.1 or APECO1_RS17845) and unknown gene and APECO1_RS12905 and unknown gene and APECO1_RS17790 and APECO1_RS14515 and (WP_000239730.1 or APECO1_RS21160) and (APECO1_RS18295 or WP_001031057.1) and APECO1_RS22750 and unknown gene and APECO1_RS22745 and unknown gene and APECO1_RS18945 | -
Boundary reactions, cytosol, leaves the system: 4-Hydroxy-benzyl alcohol; 5-deoxyribose; 5-Methylthio-D-ribose; S-Adenosyl-4-methylthio-2-oxobutanoate; glycolaldehyde; Hydroquinone; Sodium; Biotin; 5-Deoxyadenosine; glycine betaine; KDO(2)-lipid IV(A) with laurate; [ThiS protein].
Boundary reactions, cytosol, both ways: 4,5-dihydroxy-2,3-pentanedione; Produced biomass; 5,6-Dimethylbenzimidazole; Sulfur; Thiocarboxy-[ThiS protein].
Boundary reactions, extracellular space, both ways: 1,5-Diaminopentane; 1-hydroxy S-ibuprofen; 1-hydroxy S-ibuprofen-glucuronide; 1-OH-midazolam-glucuronide; 1-OH-midazolam; 2-Dehydro-3-deoxy-D-gluconate; 2-Demethylmenaquinone 8; 2-hydroxy-atorvastatin-acid / ortho-hydroxy-atorvastatin acid; 2-hydroxy-atorvastatin-acyl-glucuronide; 2-hydroxy-atorvastatin-lactone / ortho-hydroxy-atorvastatin lactone; 2-hydroxy-atorvastatin-lactone-glucuronide; 2-hydroxy-S-ibuprofen; 2-hydroxy S-ibuprofen-glucuronide; 2-Oxobutanoate; 2-Hydroxycarbamazepine; 2-Hydroxy Carbamazepine Glucuronide; 2-Hydroxymetronidazole; 2-Hydroxymetronidazole Glucuronide; 3-hydroxy S-ibuprofen; 3-hydroxy S-ibuprofen-glucuronide; 3-methoxy-acetaminophen; 3-Hydroxycarbamazepine; 3-Hydroxy Carbamazepine Glucuronide; 3-Hydroxydesloratadine; 3-Hydroxydesloratadine Glucuronide; 3-Hydroxy N-Desethylamiodarone (3-Hydroxy_MDEA) (M8); 3-Hydroxy N-Desethylamiodarone Glucuronide (3-Hydroxy_MDEA_Glc) (M15); 3-Hydroxymorphinan; 3-Hydroxymorphinan O-Glucuronide; 4-Aminobutanoate; 4-Aminobenzoate; 4-Dehydroxytempol; 4-Dehydroxytempol 1-O-Glucuronide; 4-OH-midazolam-glucuronide; 4-Hydroxydiclofenac; 4-Hydroxydiclofenac Glucuronide; 4-Hydroxybenzyl Ketoprofen; 4-Hydroxybenzyl Ketoprofen Glucuronide; 4-Hydroxy Levamisole (M1); 4-Hydroxy Levamisole Glucuronide; 4-Hydroxymethamphetamine; 4-Hydroxymethamphetamine Glucuronide; 4-Hydroxypropanolol; 4-Hydroxypropranolol Glucuronide; 4-Hydroxytriazolam; 4-Hydroxy Triazolam Glucuronide; 4-Hydroxyvoriconazole; 4-Hydroxyvoriconazole Glucuronide; 4-OH-midazolam; 5-Aminosalicylic Acid (Mesalamine); 5-Fluorouracil; 5-Methylthioadenosine; 5-Methyltetrahydrofolate; 5-Hydroxy-Sulfapyridine; 5-Hydroxy-Sulfapyridine-O-Glucuronide; 5-hydroxy-fluvastatin; 5-hydroxy-fluvastatin-glucuronide; 6-beta-OH-gliclazide; 6-beta-OH-gliclazide-glucuronide; 6-hydroxy-fluvastatin; 6-hydroxy-fluvastatin-glucuronide; 7-beta-OH-gliclazide; 7-beta-OH-gliclazide-glucuronide; 7-Dehydrochenodeoxycholate; 3alpha,12alpha-Dihydroxy-7-oxo-5beta-cholanate; 7-hydroxy-Efavirenz; 7-hydroxy-Efavirenz Glucuronide; 8,14-Dihydroxyefavirenz; 8,14-Dihydroxyefavirenz Glucuronide; 8-hydroxy-Efavirenz; 8-hydroxy-Efavirenz Glucuronide; chenodeoxycholate; L-cysteate(1-); N-Hydroxylated Phenacetin; N-Hydroxylated Phenacetin Glucuronide; R-6-Hydroxywarfarin; R-6-Hydroxywarfarin Glucuronate; R-7-Hydroxywarfarin; R-7-Hydroxy Warfarin Glucuronate; R-8-Hydroxywarfarin; R-8-Hydroxywarfarin Glucuronate; S-4-Hydroxywarfarin; S-4-Hydroxywarfarin Glucuronate; S-6-Hydroxywarfarin; S-6-Hydroxywarfarin Glucuronate; Acetate; N-Acetyl-5-Aminosalicylic Acid; Acetyl 4-Aminobenzoylglycine; Acetyl 4-Aminobenzoylglycine Glucuronide; Acetoacetate; Acetaldehyde; N-acetyl-D-glucosamine; N-Acetylisoniazid; acetaminophen/ paracetamol; Acetaminophen Glucuronide; Acetaminophen glucuronide; Adenosine; Adenosylcobalamin; 2-Oxoglutarate; D-alanine; L-alanine; L-alanyl-L-aspartate; L-alanyl-L-glutamine; L-alanyl-L-glutamate; L-alanylglycine; L-alanyl-L-histidine; L-alanyl-L-leucine; L-alanyl-L-threonine; Allantoin; 4-Hydroxyalprazolam; 4-Hydroxyalprazolam Glucuronide; Alpha-Hydroxyalprazolam; Alpha-Hydroxyalprazolam Glucuronide; Desmethylalfentanil (AM14); Desmethylalfentanil Glucuronide (AM14 Glucuronide); AM1c (cyclosporine); AM1c-glucuronide (cyclosporine); N-(4-Hydroxyphenyl)Propanamide (AM5); N-(4-Hydroxyphenyl)Propanamide Glucuronide (AM5 Glucuronide); Desmethylnoralfentanil (AM6); Desmethylnoralfentanil Glucuronide (AM6 Glucuronide); Amiodarone; Carboxylamiodarone (M12); Carboxylamiodarone Glucuronide (M19); Amiodarone Glucuronide (M16); 4-Aminobenzoylglycine; 4-Aminobenzoylglycine Glucuronide; Oxidation Product Of M3 M6; Amantadine M6 Glucuronide; L-arabinose; Arbutin; L-arginine; L-asparagine; L-aspartate; atorvastatin-acid; atorvastatin-acyl-glucuronide / G2; atorvastatin-ether-glucuronide -G1; atorvastatin-lactone; atorvastatin-lactone-ether-glucuronide / G3; (Bis-(P-Hydroxyphenyl)-Pyridyl-2-Methane; Bis-(P-Hydroxy-Phenyl)-Pyridyl-2-Methane Glucuronide; BILR 355; BILR M10; BILR M12; BILR M14; BILR M15; BILR M16; BILR M7; Bosentan; Bosentan Glucuronide.
Boundary reactions, extracellular space, both ways: Biotin; Butyrate; butanesulfonate; benzoate; Benzoic Acid Glucuronide; Benzamide; calcium(2+); S-carboxy ibuprofen; S-carboxy ibuprofen glucuronide; Cob(I)alamin; Cob(II)alamin; Carbamazepine; Carbamazepine Glucuronide; Cadmium; CD6168; CD6168 Glucuronide; cellobiose; L-cysteinylglycine; Chloramphenicol; Chloramphenicol 3-Glucuronide; Choline; Cholate; Citrate; Chloride; Celecoxib; Carboxycelecoxib; Carboxycelecoxib Glucuronide; Celecoxib Glucuronide; Clopidogrel Carboxylic Acid; Clopidogrel Acyl-Beta-D-Glucuronide; Carbon dioxide; Co2+; L-Carnitine; cerivastatin-M1; cerivastatin-M23; cytosine; crotonobetaine; Cu2+; cerivastatin-M1-glucuronide; cerivastatin-M23-glucuronide; Cytidine; Deaminated Amiodarone (M5); Deaminated Amiodarone Glucuronide (M14); 2-deoxyadenosine; Diclofenac; Diclofenac Acyl Glucuronide; deoxycholic acid; Deoxycytidine; Di-N-Desethylamiodarone (DDEA); Di-N-Desethylamiodarone Glucuronide Conjugate (DDEA_Glc); Desmethylastemizole; Desmethylastemozole Glucuronide; Gemcitabine; 2,2-Difluorodeoxyuridine; glycochenodeoxycholate; Deoxyguanosine; 5,6-Dihydro-5-fluorouracil; Digoxin; Digoxin 16-Glucuronide; Deoxyinosine; Deleobuvir; Deleobuvir Glucuronide; Dimethylamine; Dimethyl sulfide; Dimethyl sulfoxide; 5-O-Desmethyl Donepezil; 6-O-Desmethyldonepezil; Donepezil Metabolite M11; Donepezil Metabolite M12; Donepezil Metabolite M13; Donepezil Metabolite M14; Donepezil Metabolite M9; Etravarine Dihydroxylated (M4, M5, M6); Etravarine Dihydroxylated Glucuronide; Dihydroxyvoriconazole; Dihydroxyvoriconazole Glucuronide; 2-deoxy-D-ribose; Deoxyuridine; Dextrorphan; Dextrorphan O-Glucuronide; Efavirenz; Efavirenz Glucuronide; Eltrombopag; Eltrombopag Glucuronide (M2); Eltrombopag M3 (Glucuronide Conjugate); Eltrombopag M4 (Glucuronide Conjugate); Estradiol c; 17beta-estradiol 3-glucosiduronic acid; Estriol c; 16-Glucuronide-estriol; Estrone cytosol; estrone 3-glucosiduronic acid; Ethanolamine; ethanesulfonate; Ethanol; Ezetimibe; Ezetimibe Glucuronide; formaldehyde; 5-Fluorocytosine; Fe2+; Fe3+; Ferrichrome; Folate; Formate; D-Fructose; D-Fructuronate; L-Fucose 1-phosphate; Fumarate; fluvastatin; fluvstatin-glucuronide; des-isopropyl-dihydro-fluvastatin-tetranor; des-isopropyl-dihydro-fluvastatin-tetranor-glucuronide; D-Glucose 6-phosphate; D-Galactose; D-Galactarate; D-Galactonate; galactitol; D-Galacturonate; D-Glucosamine; gamma-butyrobetaine; glycocholate; glucuronide-conjugate of 3-methoxy-acetaminophen; D-glucose; D-gluconate; D-glucarate(2-); D-glucuronate; L-glutamine; Galantamine; Galantamine Glucuronide; L-glutamate; Glycine; Glycyl-L-asparagine; Glycyl-L-aspartate; glycine betaine; Glycerol; Glycerol 3-phosphate; glycolate; Gly-Cys; Glycyl-L-glutamine; Glycyl-L-glutamate; Glycylleucine; Glycyl-L-methionine; Glycylphenylalanine; Glycylproline; Glycyl-L-tyrosine; Gemfibrozil; Gemfibrozil 1-O-Beta-Glucuronide; Gemfibrozil M1 (4-Ring Hydroxylated Metabolite); Gemfibrozil M2 (Benzyl Alcohol Metabolite); Gemfibrozil M3 (Benzoic Acid Metabolite).
Boundary reactions, extracellular space, both ways: M3 Glucuronide; M2 Glucuronide; M1 Glucuronide; Guanosine; glucuronide-thiomethyl-acetaminophen conjugate; proton; Hydrogen; Water; Hydrogen sulfide; Hexadecanoate (n-C16:0); hexanesulfonate; Hg2+; L-histidine; Hesperetin; Hesperetin 3,7-Diglucuronide; Hesperetin 3-O-Glucuronide (Aglycone Of Hesperidin); Hesperetin 3-O-Sulfate; Hesperetin 3-O-Glucuronide 7-Sulfate; Hesperetin 7-O-Glucuronide (Aglycone Of Hesperidin); Hesperetin 7-O-Sulfate; Hesperetin 7-O-Glucuronide 3-Sulfate; Hypoxanthine; ibuprofen-S; ibuprofen acyl glucuronide; L-Idonate; L-isoleucine; Indomethacin; Indomethacin Glucuronide; indole-3-acetate; Indole; Inosine; Indinavir; Indanyl Glucuronide M1; Isethionic acid; Isoniazid; Isosorbide 5-Mononitrate; Isosorbide 5-Mononitrate 2-Beta-D-Glucuronide; potassium; Ketoprofen (2-(3-Benzoylphenyl)Propionic Acid); Ketoprofen Glucuronide; D-lactate; L-lactate; Lactulose; Lactose; L-leucine; Losartan-E3174/ losartan-M6; Losartan; Losartan-N1-glucuronide; Losartan-M4 (glucuronide derivative); Losartan-N2-glucuronide / Losartan-M7; L-lysine; L-malate; Maltose; Maltohexaose; maltotriose; D-Mannose; D-Mannose 6-phosphate; mannotriose (beta-1,4); Midazolam; Midazolam Glucuronide; Midazolam-Glucuronide; methanol; D-Methionine; L-methionine; L-methionyl-L-alanine; L-methionine-R-sulfoxide; L-Methionine Sulfoxide; magnesium; Misonidazole; Misonidazole Glucuronide; Mn2+; D-Mannitol; 3-(n-Morpholino)Propanesulfonic Acid; Menaquinone 7; Menaquinone 8; Morphine; Morphine 3-Glucuronide; Morphine 6-Glucuronide; methanesulfonate; Metronidazole; Metronidazole Beta-D-Glucuronide; Sodium; Nicotinate; Nicotinamide; Ammonium; NMN; Nitrite; Nitrate; Nisoldipine (M5); Nisoldipine (M5) Glucuronide; Norverapamil; Norverapamil Glucuronide; O2; octadecanoate (n-C18:0); O-Desmethylepigalantamine; O-Desmethylepigalantamine Glucuronide; O-Desmethylgalantamine; O-Desmethylgalantamine Glucuronide; Etravarine Monohydroxylated (M1, M2, M3); Etravarine Monohydroxylated Glucuronide (M7); P-Hydroxyphenobarbital; Phenobarbital O-Glucuronide; Ornithine; oxalate(2-); phenylacetate; Lead; p-Cresol; L-phenylalanine; Protoheme; p-hydroxyphenylpropionic acid; 3-(3-Hydroxyphenyl)Propionate Glucuronide; Phenacetin Glucuronide; hydrogenphosphate; Pimelate; (R)-Pantothenate; Propionate; Diphosphate; Phenylpropanoate; L-proline; Probenecid; Probenecid Acyl Beta-D-Glucuronide; Prontosil; Prontosil Glucuronide; Propranolol; Propranolol Glucuronide; Paroxetine Mi; Paroxetine Mii; Paroxetine Mii Glucuronide; Paroxetine Mi Glucuronide; Putrescine; pitavastatin; pitavastatin-glucuronide; pravastatin; pravastatin glucuronide; Pyridoxamine; Pyridoxal; Pyridoxine; R406; Lactam N-Glucuronide Of R406; R529; Glucuronide R529; R788 (Fostamatinib); Regorafenib; regorafenib-N-ß-glucuronide; Repaglinide; Repaglinide Acyl-Beta-D-Glucuronide; D-ribose; Riboflavin; L-Rhamnose; SKF 104557 (N-Despropyl Ropinirole).
Boundary reactions, extracellular space, both ways: SKF 104557 Carbamyl Glucuronide; SKF 96990; SKF 96990 Glucuronide; Hydroxy Ropinirole; SKF 89124 Glucuronide; rosuvastatin; rosuvastatin-glucuronide; Salicin; Sb-611855 (Intermediate Of M3); Sb_Y (Intermediate Of M4); D-glucitol; SCH 488128; SCH 57871; SCH 57871 Glucuronide; selenate; selenite; D-serine; L-serine; Nw 1689 (N-Dealkylated Safinamide); Nw 1689 Acyl Glucuronide; Sulfathiazole; Sulfathiazole Glucuronide; Siroheme; simvastatin-acyl-glucuronide; 2-Sulfamoylacetylphenol; 2-Sulfamoylacetylphenol Glucuronide; simvastatin dihydroxy acid form; SN-38; SN38 glucuronide; sulfate; Spermidine; Sulfinpyrazone; Sulfinpyrazone Glucuronide; Sulfinpyrazone Sulfone; Sulfinpyrazone Sulfone Glucuronide; Sitagliptin; Sitagliptin M3 (Ether Glucuronide Conjugate Of A Hydroxylated Derivative); Sitagliptin M4 (N-Carbomyl Glucuronide Conjugate); Stachyose; Succinate; Sucrose; sulfoacetate; D-Tagaturonate; N-(2-Methyl-3-Chlorophenyl)-Anthranilic Acid; Taurine; taurocholate; taurochenodeoxycholate; Taurodeoxycholic acid; Troglitazone; Troglitazone Glucuronide; 5,6,7,8-Tetrahydrofolate; Thiamin; L-threonine; thiomethyl-sulphoxide-conjugate-acetaminophen; Thymidine; Tolfenamic Acid; Tolfenamic Acid 1A; Tolfenamic Acid 1B; Tolfenamic Acid 1X; Tolfenamic Acid 2; Tolfenamic Acid 2A; Tolfenamic Acid 3; Tolfenamic Acid 4; N-(2-Hydroxymethyl-3-Chlorophenyl)-Anthranilic Acid; N-(2-Hydroxymethyl-3-Chloro-4-Hydroxyphenyl)-Anthranilic Acid; N-(2-Formyl-3-Chlorophenyl) Anthranilic Acid; N-(2-Methyl-3- Chloro-4-Hydroxyphenyl)-Anthranilic Acid; Tolfenamic Acid M4A; N-(2-Methyl-3-Chloro-5-Hydroxyphenyl)-Anthranilic Acid; Tolfenamic Acid M5A; Tolfenamic Acid M5B; N-(2-Carboxy-3-Chlorophenyl)-Anthranilic Acid; N-(2-Methyl-3-Chloro-4-Metoxyphenyl)-Anthranilic Acid; Telmisartan; Telmisartan Glucuronide; trimethylamine; thiomethyl-conjugate-acetaminophen; Trimethylamine N-oxide; Tolcapone; Tolcapone N-Acetyl Amino Metabolite; Tolcapone N-Acetyl Amino Glucuronide; Tolcapone Amine Derivative; Tolcapone Amine Glucuronide; Tolcapone 3-Beta-D-Glucuronide; Tempol 1-O-Glucuronide And 4-O-Glucoside; Tempol 4-O-Glucoside; Tempol 4-O-Glucuronide; Tempol Hydroxylamine; Trehalose; L-tryptophan; thiomethyl-sulphoxide-acetaminophen-glucuronide; thiosulfate(2-); tetradecanoate (n-C14:0); L-tyrosine; uracil; Urea; Uridine; L-valine; Xanthine; xanthosine; aldehydo-D-xylose; Zinc.